Transport in an organism or community that the file does not name (part 33 of 47)
Subsystem of consensus_com (YunliEricHsieh/IMIC), a genome-scale metabolic model of an organism or community that the file does not name. It holds 9948 reactions and 4651 genes.
The model file names no subsystems; reactions are grouped by the subsystem or pathway that their identifiers have in BiGG, VMH, KEGG or MetaCyc, so a group may be only a fragment of its pathway.

6541. Phosphatidylethanolamine transport via ABC system (n-C18:1, periplasm)
   Phosphatidylethanolamine (dioctadec-11-enoyl, n-C18:1) [c 13] + ATP [c 13] + H2O [c 13] => H+ [c 13] + ADP [c 13] + Phosphate [c 13] + Phosphatidylethanolamine (dioctadec-11-enoyl, n-C18:1) [extracellular space]

6542. Phenylethanol extrusiont via ABC system
   Phenylethyl alcohol [c 13] + ATP [c 13] + H2O [c 13] => H+ [c 13] + ADP [c 13] + Phosphate [c 13] + Phenylethyl alcohol [extracellular space]

6543. MNXR157003_e1_r
   Phenylethyl alcohol [extracellular space] => MNXM1093929 [cytosol_1]
   Genes: HLX43_04490

6544. MNXR160492_e1
   H2O [cytosol_1] + MNXM3 [cytosol_1] + MNXM1093929 [cytosol_1] => Phenylethyl alcohol [extracellular space] + MNXM1 [cytosol_1] + MNXM40333 [cytosol_1] + MNXM9 [cytosol_1]

6545. MNXR157003_e7_r
   Phenylethyl alcohol [extracellular space] => MNXM1093929 [cytosol_7]

6546. MNXR160492_e7
   H2O [cytosol_7] + MNXM3 [cytosol_7] + MNXM1093929 [cytosol_7] => Phenylethyl alcohol [extracellular space] + MNXM1 [cytosol_7] + MNXM9 [cytosol_7] + MNXM40333 [cytosol_7]
   Genes: HLX49_RS14790 and HLX49_RS15775

6547. MNXR157003_e5_r
   Phenylethyl alcohol [extracellular space] => MNXM1093929 [cytosol_5]

6548. MNXR157003_e5
   MNXM1093929 [cytosol_5] => Phenylethyl alcohol [extracellular space]

6549. MNXR160491_e8
   Phenylethyl alcohol [extracellular space] + H2O [cytosol_8] + MNXM3 [cytosol_8] => MNXM1 [cytosol_8] + MNXM9 [cytosol_8] + MNXM40333 [cytosol_8] + MNXM1093929 [cytosol_8]
   Genes: HLX50_18955

6550. MNXR160492_e8
   H2O [cytosol_8] + MNXM3 [cytosol_8] + MNXM1093929 [cytosol_8] => Phenylethyl alcohol [extracellular space] + MNXM1 [cytosol_8] + MNXM9 [cytosol_8] + MNXM40333 [cytosol_8]
   Genes: HLX50_18990 and HLX50_18995 and HLX50_19000

6551. MNXR157003_e3_r
   Phenylethyl alcohol [extracellular space] => MNXM1093929 [cytosol_3]

6552. MNXR157003_e3
   MNXM1093929 [cytosol_3] => Phenylethyl alcohol [extracellular space]

6553. MNXR157003_e7
   MNXM1093929 [cytosol_7] => Phenylethyl alcohol [extracellular space]

6554. MNXR157003_e1
   MNXM1093929 [cytosol_1] => Phenylethyl alcohol [extracellular space]
   Genes: HLX43_02950

6555. Phenyl ethylamine transport via ABC system  periplasm
   ATP [c 13] + H2O [c 13] + Phenethylamine [extracellular space] => H+ [c 13] + ADP [c 13] + Phenethylamine [c 13] + Phosphate [c 13]

6556. Phosphatidylglycerol transport via ABC system (n-C12:0, periplasm)
   Phosphatidylglycerol (didodecanoyl, n-C12:0) [c 13] + ATP [c 13] + H2O [c 13] => H+ [c 13] + ADP [c 13] + Phosphate [c 13] + Phosphatidylglycerol (didodecanoyl, n-C12:0) [extracellular space]
   Genes: HLV40_RS03910 or HLV40_RS05180 or HLV40_RS13265

6557. Phosphatidylglycerol transport via ABC system (n-C14:0, periplasm)
   ATP [c 13] + Phosphatidylglycerol (ditetradecanoyl, n-C14:0) [c 13] + H2O [c 13] => H+ [c 13] + ADP [c 13] + Phosphate [c 13] + Phosphatidylglycerol (ditetradecanoyl, n-C14:0) [extracellular space]
   Genes: HLV40_RS03910 or HLV40_RS05180 or HLV40_RS13265

6558. Phosphatidylglycerol transport via ABC system (n-C14:1, periplasm)
   Phosphatidylglycerol (ditetradec-7-enoyl, n-C14:1) [c 13] + ATP [c 13] + H2O [c 13] => H+ [c 13] + ADP [c 13] + Phosphate [c 13] + Phosphatidylglycerol (ditetradec-7-enoyl, n-C14:1) [extracellular space]
   Genes: HLV40_RS03910 or HLV40_RS05180 or HLV40_RS13265

6559. Phosphatidylglycerol transport via ABC system (n-C16:0, periplasm)
   ATP [c 13] + Phosphatidylglycerol (dihexadecanoyl, n-C16:0) [c 13] + H2O [c 13] => H+ [c 13] + ADP [c 13] + Phosphate [c 13] + Phosphatidylglycerol (dihexadecanoyl, n-C16:0) [extracellular space]
   Genes: HLV40_RS03910 or HLV40_RS05180 or HLV40_RS13265

6560. Phosphatidylglycerol transport via ABC system (n-C16:1, periplasm)
   ATP [c 13] + Phosphatidylglycerol (dihexadec-9-enoyl, n-C16:1) [c 13] + H2O [c 13] => H+ [c 13] + ADP [c 13] + Phosphate [c 13] + Phosphatidylglycerol (dihexadec-9-enoyl, n-C16:1) [extracellular space]
   Genes: HLV40_RS03910 or HLV40_RS05180 or HLV40_RS13265

6561. Phosphatidylglycerol transport via ABC system (n-C18:0, periplasm)
   ATP [c 13] + Phosphatidylglycerol (dioctadecanoyl, n-C18:0) [c 13] + H2O [c 13] => H+ [c 13] + ADP [c 13] + Phosphate [c 13] + Phosphatidylglycerol (dioctadecanoyl, n-C18:0) [extracellular space]
   Genes: HLV40_RS03910 or HLV40_RS05180 or HLV40_RS13265

6562. Phosphatidylglycerol transport via ABC system (n-C18:1, periplasm)
   ATP [c 13] + Phosphatidylglycerol (dioctadec-11-enoyl, n-C18:1) [c 13] + H2O [c 13] => H+ [c 13] + ADP [c 13] + Phosphate [c 13] + Phosphatidylglycerol (dioctadec-11-enoyl, n-C18:1) [extracellular space]
   Genes: HLV40_RS08565 or HLV40_RS09570

6563. Phosphatidylglycerophosphate transport via ABC system (n-C12:0, periplasm)
   ATP [c 13] + Phosphatidylglycerophosphate (didodecanoyl, n-C12:0) [c 13] + H2O [c 13] => H+ [c 13] + ADP [c 13] + Phosphate [c 13] + Phosphatidylglycerophosphate (didodecanoyl, n-C12:0) [extracellular space]
   Genes: HLV40_RS03910 or HLV40_RS05180 or HLV40_RS13265

6564. Phosphatidylglycerophosphate transport via ABC system (n-C14:0, periplasm)
   ATP [c 13] + Phosphatidylglycerophosphate (ditetradecanoyl, n-C14:0) [c 13] + H2O [c 13] => H+ [c 13] + ADP [c 13] + Phosphate [c 13] + Phosphatidylglycerophosphate (ditetradecanoyl, n-C14:0) [extracellular space]
   Genes: HLV40_RS03910 or HLV40_RS05180 or HLV40_RS13265

6565. Phosphatidylglycerophosphate transport via ABC system (n-C14:1, periplasm)
   ATP [c 13] + Phosphatidylglycerophosphate (ditetradec-7-enoyl, n-C14:1) [c 13] + H2O [c 13] => H+ [c 13] + ADP [c 13] + Phosphate [c 13] + Phosphatidylglycerophosphate (ditetradec-7-enoyl, n-C14:1) [extracellular space]
   Genes: HLV40_RS03910 or HLV40_RS05180 or HLV40_RS13265

6566. Phosphatidylglycerophosphate transport via ABC system (n-C16:0, periplasm)
   ATP [c 13] + Phosphatidylglycerophosphate (dihexadecanoyl, n-C16:0) [c 13] + H2O [c 13] => H+ [c 13] + ADP [c 13] + Phosphate [c 13] + Phosphatidylglycerophosphate (dihexadecanoyl, n-C16:0) [extracellular space]
   Genes: HLV40_RS03910 or HLV40_RS05180 or HLV40_RS13265

6567. Phosphatidylglycerophosphate transport via ABC system (n-C16:1, periplasm)
   ATP [c 13] + Phosphatidylglycerophosphate (dihexadec-9-enoyl, n-C16:1) [c 13] + H2O [c 13] => H+ [c 13] + ADP [c 13] + Phosphate [c 13] + Phosphatidylglycerophosphate (dihexadec-9-enoyl, n-C16:1) [extracellular space]
   Genes: HLV40_RS03910 or HLV40_RS05180 or HLV40_RS13265

6568. Phosphatidylglycerophosphate transport via ABC system (n-C18:0, periplasm)
   ATP [c 13] + Phosphatidylglycerophosphate (dioctadecanoyl, n-C18:0) [c 13] + H2O [c 13] => H+ [c 13] + ADP [c 13] + Phosphate [c 13] + Phosphatidylglycerophosphate (dioctadecanoyl, n-C18:0) [extracellular space]
   Genes: HLV40_RS03910 or HLV40_RS05180 or HLV40_RS13265

6569. Phosphatidylglycerophosphate transport via ABC system (n-C18:1, periplasm)
   ATP [c 13] + Phosphatidylglycerophosphate (dioctadec-11-enoyl, n-C18:1) [c 13] + H2O [c 13] => H+ [c 13] + ADP [c 13] + Phosphate [c 13] + Phosphatidylglycerophosphate (dioctadec-11-enoyl, n-C18:1) [extracellular space]
   Genes: HLV40_RS13655

6570. Phosphate transport via ABC system
   ATP [c 13] + H2O [c 13] + Phosphate [extracellular space] => H+ [c 13] + ADP [c 13] + 2 Phosphate [c 13]
   Genes: HLV40_RS06350

6571. Phosphate reversible transport via symport
   H+ [extracellular space] + Phosphate [extracellular space] => H+ [c 13] + Phosphate [c 13]
   Genes: HLV40_RS00340

6572. Phosphate transport in/out via three Na+ symporter
   3 Sodium [extracellular space] + Phosphate [extracellular space] => 3 Sodium [c 13] + Phosphate [c 13]
   Genes: HLV40_RS03175

6573. Phosphate transport via ABC system  uptake  periplasm
   ATP [c 13] + H2O [c 13] + Diphosphate [extracellular space] => H+ [c 13] + Diphosphate [c 13] + ADP [c 13] + Phosphate [c 13]
   Genes: HLV40_RS05780

6574. L-Prolinylglycine (Pro-Gly) transport via ABC system (periplasm)
   ATP [c 13] + H2O [c 13] + L-Prolinylglycine [extracellular space] => H+ [c 13] + ADP [c 13] + L-Prolinylglycine [c 13] + Phosphate [c 13]
   Genes: HLV40_RS06695

6575. Tripeptide Opp3 transport
   ATP [c 13] + H2O [c 13] + Proline-histidine-glutamine tripeptide [extracellular space] => H+ [c 13] + Proline-histidine-glutamine tripeptide [c 13] + ADP [c 13] + Phosphate [c 13]
   Genes: HLV40_RS05305 or HLV40_RS06845 or HLV40_RS07930 or HLV40_RS13535 or HLV40_RS16595 or (HLV40_RS06855 and HLV40_RS06850 and HLV40_RS08665)

6576. P methyltoluene passive diffusion
   P-methyltoluene [extracellular space] => P-methyltoluene [c 13]

6577. Salmochelin S4 Fe III transport via ABC system periplasm
   ATP [c 13] + H2O [c 13] + Salmochelin-S4-Fe-III [extracellular space] => H+ [c 13] + Salmochelin-S4-Fe-III [c 13] + ADP [c 13] + Phosphate [c 13]
   Genes: HLV40_RS13265

6578. Salmochelin S4 transport via ABC system periplasm
   Salmochelin-S4 [c 13] + ATP [c 13] + H2O [c 13] => H+ [c 13] + ADP [c 13] + Phosphate [c 13] + Salmochelin-S4 [extracellular space]
   Genes: HLV40_RS09340

6579. Tripeptide transport
   ATP [c 13] + H2O [c 13] + Serine-glutamine-glycine tripeptide [extracellular space] => H+ [c 13] + Serine-glutamine-glycine tripeptide [c 13] + ADP [c 13] + Phosphate [c 13]
   Genes: HLV40_RS05305 or HLV40_RS07930 or HLV40_RS13535

6580. Siroheme transport via ABC system  periplasm to cytosol
   ATP [c 13] + H2O [c 13] + Siroheme [extracellular space] => H+ [c 13] + Siroheme [c 13] + ADP [c 13] + Phosphate [c 13]
   Genes: HLV40_RS01570

6581. Tetrathionate Dehydrogenase ubiquinone 8  periplasm
   Ubiquinol-8 [c 13] + Tetrathionate [extracellular space] => Ubiquinone-8 [c 13] + 2 H+ [extracellular space] + 2 Thiosulfate [extracellular space]
   Genes: HLV40_RS06050

6582. NAD(P) transhydrogenase (periplasm)
   NADH [c 13] + NADP+ [c 13] + 2 H+ [extracellular space] => 2 H+ [c 13] + NADPH [c 13] + NAD+ [c 13]
   Genes: HLV40_RS05625

6583. Trinitrotoluene transport via diffusion  periplasm to cytosol  irreversible
   2 4 6 Trinitrotoluene [extracellular space] => 2 4 6 Trinitrotoluene [c 13]
   Genes: HLV40_RS03325

6584. Pentanesulfonate transport via ABC system  periplasm
   ATP [c 13] + H2O [c 13] + Pentanesulfonate [extracellular space] => H+ [c 13] + ADP [c 13] + Pentanesulfonate [c 13] + Phosphate [c 13]
   Genes: HLV40_RS03655

6585. Na(+)-transporting ATPase
   Sodium [c 13] + ATP [c 13] + H2O [c 13] => H+ [c 13] + ADP [c 13] + Phosphate [c 13] + Sodium [extracellular space]
   Genes: HLV40_RS10360 or HLV40_RS10365

6586. xenobiotic-transporting ATPase
   ATP [c 13] + Puromycin-c0 [c 13] + H2O [c 13] => H+ [c 13] + ADP [c 13] + Phosphate [c 13] + Puromycin-e0 [extracellular space]
   Genes: HLV40_RS04940

6587. F(1)-ATPase
   ADP [c 13] + Phosphate [c 13] + 4 H+ [extracellular space] => 3 H+ [c 13] + ATP [c 13] + H2O [c 13]
   Genes: HLV40_RS03350

6588. fatty-acid-CoA ligase (tetradecenoate transport via vectoral Co-A coupling)
   ATP [c 13] + CoA [c 13] + H+ [extracellular space] + tetradecenoate-e0 [extracellular space] => H+ [c 13] + Diphosphate [c 13] + AMP [c 13] + Tetradecenoyl-CoA-c0 [c 13]
   Genes: HLV40_RS03290

6589. fatty-acid-CoA ligase (hexadecenoate transport via vectoral Co-A coupling)
   ATP [c 13] + CoA [c 13] + H+ [extracellular space] + hexadecenoate-e0 [extracellular space] => H+ [c 13] + Diphosphate [c 13] + Hexadecenoyl-CoA-c0 [c 13] + AMP [c 13]
   Genes: HLV40_RS03290

6590. fatty-acid-CoA ligase (octadecenoate transport via vectoral Co-A coupling)
   ATP [c 13] + CoA [c 13] + H+ [extracellular space] + octadecenoate-e0 [extracellular space] => H+ [c 13] + Diphosphate [c 13] + Octadecenoyl-CoA (n-C18:1CoA) [c 13] + AMP [c 13]
   Genes: HLV40_RS02065 or HLV40_RS07850

6591. Mercury (Hg+2) ABC transporter (periplasm)
   Hg2+-c0 [c 13] + ATP [c 13] + H2O [c 13] => H+ [c 13] + ADP [c 13] + Phosphate [c 13] + Hg2+-e0 [extracellular space]
   Genes: HLV40_RS09005

6592. Lead (Pb+2) ABC transporter
   Pb-c0 [c 13] + ATP [c 13] + H2O [c 13] => H+ [c 13] + ADP [c 13] + Phosphate [c 13] + Pb-e0 [extracellular space]
   Genes: HLV40_RS03290

6593. rxn11140
   ATP [c 13] + H2O [c 13] + Maltodextrin-e0 [extracellular space] => H+ [c 13] + ADP [c 13] + Maltodextrin-c0 [c 13] + Phosphate [c 13]
   Genes: HLV40_RS15605

6594. NADP transporter
   NADP+ [c 13] => NADP-e0 [extracellular space]
   Genes: HLV40_RS06680

6595. NADP transporter
   NADP-e0 [extracellular space] => NADP+ [c 13]
   Genes: HLV40_RS00720

6596. MNXR101896_c6_r
   NADP-e0 [extracellular space] => MNXM5 [cytosol_6]
   Genes: HLX48_RS09505

6597. MNXR101896_c6
   MNXM5 [cytosol_6] => NADP-e0 [extracellular space]
   Genes: HLX48_RS09505

6598. MNXR101896_c14_r
   NADP-e0 [extracellular space] => MNXM5 [cytosol_14]
   Genes: HLV39_RS01910

6599. MNXR101896_c14
   MNXM5 [cytosol_14] => NADP-e0 [extracellular space]
   Genes: HLV39_RS01910

6600. MNXR101896_c3_r
   NADP-e0 [extracellular space] => MNXM5 [cytosol_3]
   Genes: HLX45_01160

6601. MNXR101896_c3
   MNXM5 [cytosol_3] => NADP-e0 [extracellular space]
   Genes: HLX45_01160

6602. NADH-Ubiquinone Oxid or eductase (Na+ translocating)
   H+ [c 13] + NADH [c 13] + Ubiquinone-8 [c 13] + 2 Sodium [c 13] => Ubiquinol-8 [c 13] + NAD+ [c 13] + 2 Sodium [extracellular space]

6603. ATP phosphohydrolase (lbeta-lactose importing)
   ATP [c 13] + H2O [c 13] + beta-Lactose-e0 [extracellular space] => H+ [c 13] + ADP [c 13] + beta-Lactose-c0 [c 13] + Phosphate [c 13]
   Genes: HLV40_RS01050 or HLV40_RS01055 or HLV40_RS06030 or HLV40_RS10230 or HLV40_RS11065 or HLV40_RS15520

6604. Lacto-N-biose ABC transporter
   ATP [c 13] + H2O [c 13] + Lacto-N-biose-e0 [extracellular space] => H+ [c 13] + Lacto-N-biose-c0 [c 13] + ADP [c 13] + Phosphate [c 13]

6605. Na+ F1FO ATP synthase
   H+ [c 13] + ADP [c 13] + Phosphate [c 13] + 4 Sodium [extracellular space] => 4 Sodium [c 13] + ATP [c 13] + H2O [c 13]
   Genes: HLV40_RS03690 or HLV40_RS14920 and HLV40_RS08780 and HLV40_RS08800 and HLV40_RS15605

6606. hydrogen peroxide transport via diffusion (external)
   Hydrogen peroxide [c 13] => Hydrogen peroxide [extracellular space]

6607. TRANS-RXNAVI-26568.ce_c
   O2 [extracellular space] => O2 [c 13]
   Genes: HLV40_RS15605

6608. L-methionine R-oxide transport via ABC system_c
   ATP [c 13] + H2O [c 13] + L-methionine R-oxide [extracellular space] => H+ [c 13] + ADP [c 13] + L-methionine R-oxide [c 13] + Phosphate [c 13]
   Genes: HLV40_RS11845

6609. phosphate ABC transporter permease protein_c
   H+ [c 13] + Diphosphate [c 13] => H+ [extracellular space] + Diphosphate [extracellular space]
   Genes: HLV40_RS08905 and HLV40_RS10825

6610. Butyro-betaine ABC transport_c
   ATP [c 13] + H2O [c 13] + Butyro-betaine [extracellular space] => H+ [c 13] + Butyro-betaine [c 13] + ADP [c 13] + Phosphate [c 13]
   Genes: HLV40_RS09475 or HLV40_RS09475

6611. Gly-Cys ABC transporters_c
   ATP [c 13] + H2O [c 13] + Gly-Cys [extracellular space] => H+ [c 13] + ADP [c 13] + Gly-Cys [c 13] + Phosphate [c 13]
   Genes: HLV40_RS08905 and HLV40_RS10825

6612. Vitamin ABC transport_c
   ATP [c 13] + H2O [c 13] + Vitamin B12 [extracellular space] => H+ [c 13] + ADP [c 13] + Vitamin B12 [c 13] + Phosphate [c 13]
   Genes: HLV40_RS05865 and HLV40_RS12715

6613. tungstate transport via ABC system (periplasm)_c
   ATP [c 13] + H2O [c 13] + tungstate [extracellular space] => H+ [c 13] + ADP [c 13] + tungstate [c 13] + Phosphate [c 13]
   Genes: HLV40_RS01050 or HLV40_RS01055 or HLV40_RS01075 or HLV40_RS01060 or HLV40_RS01065

6614. Adenosylcobalamin transport via ABC system (periplasm)_c
   ATP [c 13] + H2O [c 13] + Calomide [extracellular space] => H+ [c 13] + Calomide [c 13] + ADP [c 13] + Phosphate [c 13]
   Genes: HLV40_RS03390

6615. CO2 transporter via diffusion
   CO2 [c 13] => CO2 [extracellular space]

6616. H2O transport via diffusion
   H2O [c 13] => H2O [extracellular space]
   Genes: none (spontaneous)

6617. Ammonia reversible transport
   Ammonia [c 13] => Ammonium [extracellular space]

6618. ferrichrome transport via ton system (extracellular)
   H+ [c 13] => H+ [extracellular space] + Ferrichrome-e0 [extracellular space]
   Genes: HLV40_RS16140

6619. CoA transporter
   CoA [c 13] => CoA-e0 [extracellular space]
   Genes: HLV40_RS02890

6620. CoA transporter
   CoA-e0 [extracellular space] => CoA [c 13]
   Genes: HLV40_RS02890

6621. MNXR96815_c1
   CoA-e0 [extracellular space] => MNXM727276 [cytosol_1]
   Genes: HLX43_08175

6622. MNXR135807_c1
   H+ [extracellular space] + tetradecenoate-e0 [extracellular space] + MNXM3 [cytosol_1] + MNXM727276 [cytosol_1] => MNXM1 [cytosol_1] + MNXM11 [cytosol_1] + MNXM728294 [cytosol_1] + MNXM83848 [cytosol_1]
   Genes: HLX43_03580 or HLX43_05125 or HLX43_07665 or HLX43_07920 or HLX43_09250 or HLX43_10595 or HLX43_15105

6623. MNXR135808_c1
   H+ [extracellular space] + hexadecenoate-e0 [extracellular space] + MNXM3 [cytosol_1] + MNXM727276 [cytosol_1] => MNXM1 [cytosol_1] + MNXM11 [cytosol_1] + MNXM728294 [cytosol_1] + MNXM56353 [cytosol_1]
   Genes: HLX43_03580 or HLX43_05125 or HLX43_07665 or HLX43_07920 or HLX43_09250 or HLX43_10595 or HLX43_15105

6624. MNXR135809_c1
   H+ [extracellular space] + octadecenoate-e0 [extracellular space] + MNXM3 [cytosol_1] + MNXM727276 [cytosol_1] => MNXM1 [cytosol_1] + MNXM11 [cytosol_1] + MNXM728294 [cytosol_1] + MNXM1105956 [cytosol_1]
   Genes: HLX43_02055 or HLX43_05105

6625. MNXR96815_c1_r
   MNXM727276 [cytosol_1] => CoA-e0 [extracellular space]
   Genes: HLX43_08175

6626. MNXR96815_c10
   CoA-e0 [extracellular space] => MNXM727276 [cytosol_10]
   Genes: HLX51_08350

6627. MNXR191039_e10
   H+ [extracellular space] + Octanoate (n-C8:0) [extracellular space] + MNXM3 [cytosol_10] + MNXM727276 [cytosol_10] => MNXM1 [cytosol_10] + MNXM11 [cytosol_10] + MNXM728294 [cytosol_10] + MNXM1093479 [cytosol_10]
   Genes: HLX51_09190

6628. MNXR135807_c10
   H+ [extracellular space] + tetradecenoate-e0 [extracellular space] + MNXM3 [cytosol_10] + MNXM727276 [cytosol_10] => MNXM1 [cytosol_10] + MNXM11 [cytosol_10] + MNXM728294 [cytosol_10] + MNXM83848 [cytosol_10]
   Genes: HLX51_04415 or HLX51_10635

6629. MNXR135808_c10
   H+ [extracellular space] + hexadecenoate-e0 [extracellular space] + MNXM3 [cytosol_10] + MNXM727276 [cytosol_10] => MNXM1 [cytosol_10] + MNXM11 [cytosol_10] + MNXM728294 [cytosol_10] + MNXM56353 [cytosol_10]
   Genes: HLX51_04415 or HLX51_10635

6630. MNXR135809_c10
   H+ [extracellular space] + octadecenoate-e0 [extracellular space] + MNXM3 [cytosol_10] + MNXM727276 [cytosol_10] => MNXM1 [cytosol_10] + MNXM11 [cytosol_10] + MNXM728294 [cytosol_10] + MNXM1105956 [cytosol_10]
   Genes: HLX51_04415 or HLX51_10635

6631. MNXR96815_c10_r
   MNXM727276 [cytosol_10] => CoA-e0 [extracellular space]
   Genes: HLX51_08350

6632. MNXR96815_c7
   CoA-e0 [extracellular space] => MNXM727276 [cytosol_7]
   Genes: HLX49_RS02130 or HLX49_RS08420

6633. MNXR191014_e7
   H+ [extracellular space] + Hexadecenoate (n-C16:1) [extracellular space] + MNXM3 [cytosol_7] + MNXM727276 [cytosol_7] => MNXM1 [cytosol_7] + MNXM11 [cytosol_7] + MNXM728294 [cytosol_7] + MNXM1106135 [cytosol_7]
   Genes: HLX49_RS10385

6634. MNXR191018_e7
   H+ [extracellular space] + Octadecanoate (n-C18:0) [extracellular space] + MNXM3 [cytosol_7] + MNXM727276 [cytosol_7] => MNXM1 [cytosol_7] + MNXM11 [cytosol_7] + MNXM728294 [cytosol_7] + MNXM1104352 [cytosol_7]
   Genes: HLX49_RS10385

6635. MNXR123407_e7
   H+ [extracellular space] + Octadecenoate (n-C18:1) [extracellular space] + MNXM3 [cytosol_7] + MNXM727276 [cytosol_7] => MNXM1 [cytosol_7] + MNXM11 [cytosol_7] + MNXM728294 [cytosol_7] + MNXM1105956 [cytosol_7]
   Genes: HLX49_RS10385

6636. MNXR99204_e7
   H+ [extracellular space] + Hexanoate (n-C6:0) [extracellular space] + MNXM3 [cytosol_7] + MNXM727276 [cytosol_7] => MNXM1 [cytosol_7] + MNXM11 [cytosol_7] + MNXM728294 [cytosol_7] + MNXM1103616 [cytosol_7]
   Genes: HLX49_RS10385

6637. MNXR191039_e7
   H+ [extracellular space] + Octanoate (n-C8:0) [extracellular space] + MNXM3 [cytosol_7] + MNXM727276 [cytosol_7] => MNXM1 [cytosol_7] + MNXM11 [cytosol_7] + MNXM728294 [cytosol_7] + MNXM1093479 [cytosol_7]
   Genes: HLX49_RS10385

6638. MNXR135807_c7
   H+ [extracellular space] + tetradecenoate-e0 [extracellular space] + MNXM3 [cytosol_7] + MNXM727276 [cytosol_7] => MNXM1 [cytosol_7] + MNXM11 [cytosol_7] + MNXM728294 [cytosol_7] + MNXM83848 [cytosol_7]
   Genes: HLX49_RS00815 or HLX49_RS06820 or HLX49_RS07370 or HLX49_RS07620 or HLX49_RS08420 or HLX49_RS10385 or HLX49_RS10390

6639. MNXR135808_c7
   H+ [extracellular space] + hexadecenoate-e0 [extracellular space] + MNXM3 [cytosol_7] + MNXM727276 [cytosol_7] => MNXM1 [cytosol_7] + MNXM11 [cytosol_7] + MNXM728294 [cytosol_7] + MNXM56353 [cytosol_7]
   Genes: HLX49_RS00815 or HLX49_RS06820 or HLX49_RS07370 or HLX49_RS07620 or HLX49_RS08420 or HLX49_RS10385 or HLX49_RS10390

6640. MNXR135809_c7
   H+ [extracellular space] + octadecenoate-e0 [extracellular space] + MNXM3 [cytosol_7] + MNXM727276 [cytosol_7] => MNXM1 [cytosol_7] + MNXM11 [cytosol_7] + MNXM728294 [cytosol_7] + MNXM1105956 [cytosol_7]
   Genes: HLX49_RS00815 or HLX49_RS06820 or HLX49_RS07370 or HLX49_RS07620 or HLX49_RS08420 or HLX49_RS10385 or HLX49_RS10390

6641. MNXR96815_c7_r
   MNXM727276 [cytosol_7] => CoA-e0 [extracellular space]
   Genes: HLX49_RS02130 or HLX49_RS08420

6642. MNXR96815_c2
   CoA-e0 [extracellular space] => MNXM727276 [cytosol_2]
   Genes: HLX44_RS14965

6643. MNXR191018_e2
   H+ [extracellular space] + Octadecanoate (n-C18:0) [extracellular space] + MNXM3 [cytosol_2] + MNXM727276 [cytosol_2] => MNXM1 [cytosol_2] + MNXM11 [cytosol_2] + MNXM728294 [cytosol_2] + MNXM1104352 [cytosol_2]
   Genes: HLX44_RS04150

6644. MNXR123407_e2
   H+ [extracellular space] + Octadecenoate (n-C18:1) [extracellular space] + MNXM3 [cytosol_2] + MNXM727276 [cytosol_2] => MNXM1 [cytosol_2] + MNXM11 [cytosol_2] + MNXM728294 [cytosol_2] + MNXM1105956 [cytosol_2]
   Genes: HLX44_RS04150

6645. MNXR99202_e2
   H+ [extracellular space] + 3-Methylbutanoic acid [extracellular space] + MNXM3 [cytosol_2] + MNXM727276 [cytosol_2] => MNXM1 [cytosol_2] + MNXM11 [cytosol_2] + MNXM728294 [cytosol_2] + MNXM1104535 [cytosol_2]

6646. MNXR99204_e2
   H+ [extracellular space] + Hexanoate (n-C6:0) [extracellular space] + MNXM3 [cytosol_2] + MNXM727276 [cytosol_2] => MNXM1 [cytosol_2] + MNXM11 [cytosol_2] + MNXM728294 [cytosol_2] + MNXM1103616 [cytosol_2]
   Genes: HLX44_RS04150

6647. MNXR191039_e2
   H+ [extracellular space] + Octanoate (n-C8:0) [extracellular space] + MNXM3 [cytosol_2] + MNXM727276 [cytosol_2] => MNXM1 [cytosol_2] + MNXM11 [cytosol_2] + MNXM728294 [cytosol_2] + MNXM1093479 [cytosol_2]
   Genes: HLX44_RS04150

6648. MNXR135807_c2
   H+ [extracellular space] + tetradecenoate-e0 [extracellular space] + MNXM3 [cytosol_2] + MNXM727276 [cytosol_2] => MNXM1 [cytosol_2] + MNXM11 [cytosol_2] + MNXM728294 [cytosol_2] + MNXM83848 [cytosol_2]
   Genes: HLX44_RS04150 or HLX44_RS04220 or HLX44_RS09055 or HLX44_RS14605 or HLX44_RS14965 or HLX44_RS19720

6649. MNXR135808_c2
   H+ [extracellular space] + hexadecenoate-e0 [extracellular space] + MNXM3 [cytosol_2] + MNXM727276 [cytosol_2] => MNXM1 [cytosol_2] + MNXM11 [cytosol_2] + MNXM728294 [cytosol_2] + MNXM56353 [cytosol_2]
   Genes: HLX44_RS04150 or HLX44_RS04220 or HLX44_RS09055 or HLX44_RS14605 or HLX44_RS14965 or HLX44_RS19720

6650. MNXR135809_c2
   H+ [extracellular space] + octadecenoate-e0 [extracellular space] + MNXM3 [cytosol_2] + MNXM727276 [cytosol_2] => MNXM1 [cytosol_2] + MNXM11 [cytosol_2] + MNXM728294 [cytosol_2] + 2 MNXM1105956 [cytosol_2]
   Genes: HLX44_RS04150 or HLX44_RS04220 or HLX44_RS09055 or HLX44_RS14605 or HLX44_RS14965 or HLX44_RS19720

6651. MNXR96815_c2_r
   MNXM727276 [cytosol_2] => CoA-e0 [extracellular space]
   Genes: HLX44_RS14965

6652. MNXR96815_c9
   CoA-e0 [extracellular space] => MNXM727276 [cytosol_9]
   Genes: HLX52_05720 or HLX52_10810 or HLX52_12600

6653. MNXR135807_c9
   H+ [extracellular space] + tetradecenoate-e0 [extracellular space] + MNXM3 [cytosol_9] + MNXM727276 [cytosol_9] => MNXM1 [cytosol_9] + MNXM11 [cytosol_9] + MNXM728294 [cytosol_9] + MNXM83848 [cytosol_9]
   Genes: HLX52_13605

6654. MNXR135808_c9
   H+ [extracellular space] + hexadecenoate-e0 [extracellular space] + MNXM3 [cytosol_9] + MNXM727276 [cytosol_9] => MNXM1 [cytosol_9] + MNXM11 [cytosol_9] + MNXM728294 [cytosol_9] + MNXM56353 [cytosol_9]
   Genes: HLX52_13605

6655. MNXR135809_c9
   H+ [extracellular space] + octadecenoate-e0 [extracellular space] + MNXM3 [cytosol_9] + MNXM727276 [cytosol_9] => MNXM1 [cytosol_9] + MNXM11 [cytosol_9] + MNXM728294 [cytosol_9] + 2 MNXM1105956 [cytosol_9]
   Genes: HLX52_04460

6656. MNXR96815_c9_r
   MNXM727276 [cytosol_9] => CoA-e0 [extracellular space]
   Genes: HLX52_01365

6657. MNXR96815_c6
   CoA-e0 [extracellular space] => MNXM727276 [cytosol_6]
   Genes: HLX48_RS00875

6658. MNXR157253_e6
   H+ [extracellular space] + Linoleic acid (all cis C18:2) n-6 [extracellular space] + MNXM3 [cytosol_6] + MNXM727276 [cytosol_6] => MNXM1 [cytosol_6] + MNXM11 [cytosol_6] + MNXM728294 [cytosol_6] + MNXM735506 [cytosol_6]
   Genes: HLX48_RS00875 or HLX48_RS00945

6659. MNXR99203_e6
   H+ [extracellular space] + Pentanoate [extracellular space] + MNXM3 [cytosol_6] + MNXM727276 [cytosol_6] => MNXM1 [cytosol_6] + MNXM11 [cytosol_6] + MNXM728294 [cytosol_6] + MNXM733470 [cytosol_6]
   Genes: HLX48_RS00875 or HLX48_RS00945

6660. MNXR99204_e6
   H+ [extracellular space] + Hexanoate (n-C6:0) [extracellular space] + MNXM3 [cytosol_6] + MNXM727276 [cytosol_6] => MNXM1 [cytosol_6] + MNXM11 [cytosol_6] + MNXM728294 [cytosol_6] + MNXM1103616 [cytosol_6]
   Genes: HLX48_RS00875 or HLX48_RS00945

6661. MNXR157257_e6
   H+ [extracellular space] + Heptanoate [extracellular space] + MNXM3 [cytosol_6] + MNXM727276 [cytosol_6] => MNXM1 [cytosol_6] + MNXM11 [cytosol_6] + MNXM728294 [cytosol_6] + MNXM1093205 [cytosol_6]
   Genes: HLX48_RS00875 or HLX48_RS00945

6662. MNXR191039_e6
   H+ [extracellular space] + Octanoate (n-C8:0) [extracellular space] + MNXM3 [cytosol_6] + MNXM727276 [cytosol_6] => MNXM1 [cytosol_6] + MNXM11 [cytosol_6] + MNXM728294 [cytosol_6] + MNXM1093479 [cytosol_6]
   Genes: HLX48_RS00875 or HLX48_RS00945

6663. MNXR157259_e6
   H+ [extracellular space] + Nonanoate [extracellular space] + MNXM3 [cytosol_6] + MNXM727276 [cytosol_6] => MNXM1 [cytosol_6] + MNXM11 [cytosol_6] + MNXM728294 [cytosol_6] + MNXM1093438 [cytosol_6]
   Genes: HLX48_RS00875 or HLX48_RS00945

6664. MNXR157260_e6
   H+ [extracellular space] + 10 Phenyldecanoic acid [extracellular space] + MNXM3 [cytosol_6] + MNXM727276 [cytosol_6] => MNXM1 [cytosol_6] + MNXM11 [cytosol_6] + MNXM728294 [cytosol_6] + MNXM1093834 [cytosol_6]
   Genes: HLX48_RS00875 or HLX48_RS00945

6665. MNXR157261_e6
   H+ [extracellular space] + 5 phenylvaleric acid [extracellular space] + MNXM3 [cytosol_6] + MNXM727276 [cytosol_6] => MNXM1 [cytosol_6] + MNXM11 [cytosol_6] + MNXM728294 [cytosol_6] + MNXM1094026 [cytosol_6]
   Genes: HLX48_RS00875 or HLX48_RS00945

6666. MNXR157262_e6
   H+ [extracellular space] + 6 Phenylhexanoic acid [extracellular space] + MNXM3 [cytosol_6] + MNXM727276 [cytosol_6] => MNXM1 [cytosol_6] + MNXM11 [cytosol_6] + MNXM728294 [cytosol_6] + MNXM1094001 [cytosol_6]
   Genes: HLX48_RS00875 or HLX48_RS00945

6667. MNXR157263_e6
   H+ [extracellular space] + 7 Phenylheptanoic acid [extracellular space] + MNXM3 [cytosol_6] + MNXM727276 [cytosol_6] => MNXM1 [cytosol_6] + MNXM11 [cytosol_6] + MNXM728294 [cytosol_6] + MNXM1093997 [cytosol_6]
   Genes: HLX48_RS00875 or HLX48_RS00945

6668. MNXR157264_e6
   H+ [extracellular space] + 8 Phenyloctanoic acid [extracellular space] + MNXM3 [cytosol_6] + MNXM727276 [cytosol_6] => MNXM1 [cytosol_6] + MNXM11 [cytosol_6] + MNXM728294 [cytosol_6] + MNXM1094015 [cytosol_6]
   Genes: HLX48_RS00875 or HLX48_RS00945

6669. MNXR157265_e6
   H+ [extracellular space] + 9 Phenylnonanoic acid [extracellular space] + MNXM3 [cytosol_6] + MNXM727276 [cytosol_6] => MNXM1 [cytosol_6] + MNXM11 [cytosol_6] + MNXM728294 [cytosol_6] + MNXM1094013 [cytosol_6]
   Genes: HLX48_RS00875 or HLX48_RS00945

6670. MNXR157266_e6
   H+ [extracellular space] + 6 acetylthiohexanoic acid [extracellular space] + MNXM3 [cytosol_6] + MNXM727276 [cytosol_6] => MNXM1 [cytosol_6] + MNXM11 [cytosol_6] + MNXM728294 [cytosol_6] + MNXM1091996 [cytosol_6]
   Genes: HLX48_RS00875 or HLX48_RS00945

6671. MNXR135807_c6
   H+ [extracellular space] + tetradecenoate-e0 [extracellular space] + MNXM3 [cytosol_6] + MNXM727276 [cytosol_6] => MNXM1 [cytosol_6] + MNXM11 [cytosol_6] + MNXM728294 [cytosol_6] + MNXM83848 [cytosol_6]
   Genes: HLX48_RS00875 or HLX48_RS02405 or HLX48_RS04335 or HLX48_RS05570

6672. MNXR135808_c6
   H+ [extracellular space] + hexadecenoate-e0 [extracellular space] + MNXM3 [cytosol_6] + MNXM727276 [cytosol_6] => MNXM1 [cytosol_6] + MNXM11 [cytosol_6] + MNXM728294 [cytosol_6] + MNXM56353 [cytosol_6]
   Genes: HLX48_RS00875 or HLX48_RS02405 or HLX48_RS04335 or HLX48_RS05570

6673. MNXR135809_c6
   H+ [extracellular space] + octadecenoate-e0 [extracellular space] + MNXM3 [cytosol_6] + MNXM727276 [cytosol_6] => MNXM1 [cytosol_6] + MNXM11 [cytosol_6] + MNXM728294 [cytosol_6] + MNXM1105956 [cytosol_6]
   Genes: HLX48_RS00875 or HLX48_RS02405 or HLX48_RS04335 or HLX48_RS05570

6674. MNXR96815_c6_r
   MNXM727276 [cytosol_6] => CoA-e0 [extracellular space]
   Genes: HLX48_RS00875

6675. MNXR96815_c5
   CoA-e0 [extracellular space] => MNXM727276 [cytosol_5]
   Genes: HLX47_RS06250

6676. MNXR135804_c5
   H+ [extracellular space] + Decanoate (n-C10:0) [extracellular space] + MNXM3 [cytosol_5] + MNXM727276 [cytosol_5] => 2 MNXM1 [cytosol_5] + MNXM11 [cytosol_5] + MNXM728294 [cytosol_5] + MNXM1092836 [cytosol_5]
   Genes: HLX47_RS07335 or HLX47_RS06920

6677. MNXR135805_c5
   H+ [extracellular space] + Dodecanoate (n-C12:0) [extracellular space] + MNXM3 [cytosol_5] + MNXM727276 [cytosol_5] => 2 MNXM1 [cytosol_5] + MNXM11 [cytosol_5] + MNXM728294 [cytosol_5] + MNXM1104435 [cytosol_5]
   Genes: HLX47_RS07335 or HLX47_RS06920

6678. MNXR135807_c5
   H+ [extracellular space] + tetradecenoate-e0 [extracellular space] + MNXM3 [cytosol_5] + MNXM727276 [cytosol_5] => MNXM1 [cytosol_5] + MNXM11 [cytosol_5] + MNXM728294 [cytosol_5] + MNXM83848 [cytosol_5]
   Genes: HLX47_RS07335 or HLX47_RS06920

6679. MNXR135808_c5
   H+ [extracellular space] + hexadecenoate-e0 [extracellular space] + MNXM3 [cytosol_5] + MNXM727276 [cytosol_5] => MNXM1 [cytosol_5] + MNXM11 [cytosol_5] + MNXM728294 [cytosol_5] + MNXM56353 [cytosol_5]
   Genes: HLX47_RS07335 or HLX47_RS06920

6680. MNXR188563_c5
   H+ [extracellular space] + Octadecanoate (n-C18:0) [extracellular space] + MNXM3 [cytosol_5] + MNXM727276 [cytosol_5] => 2 MNXM1 [cytosol_5] + MNXM11 [cytosol_5] + MNXM728294 [cytosol_5] + MNXM1104352 [cytosol_5]
   Genes: HLX47_RS07335 or HLX47_RS06920

6681. MNXR135809_c5
   H+ [extracellular space] + octadecenoate-e0 [extracellular space] + MNXM3 [cytosol_5] + MNXM727276 [cytosol_5] => MNXM1 [cytosol_5] + MNXM11 [cytosol_5] + MNXM728294 [cytosol_5] + MNXM1105956 [cytosol_5]
   Genes: HLX47_RS07335 or HLX47_RS06920

6682. MNXR135810_c5
   H+ [extracellular space] + Hexanoate (n-C6:0) [extracellular space] + MNXM3 [cytosol_5] + MNXM727276 [cytosol_5] => 2 MNXM1 [cytosol_5] + MNXM11 [cytosol_5] + MNXM728294 [cytosol_5] + MNXM1103616 [cytosol_5]
   Genes: HLX47_RS07335 or HLX47_RS06920

6683. MNXR135811_c5
   H+ [extracellular space] + Octanoate (n-C8:0) [extracellular space] + MNXM3 [cytosol_5] + MNXM727276 [cytosol_5] => 2 MNXM1 [cytosol_5] + MNXM11 [cytosol_5] + MNXM728294 [cytosol_5] + MNXM1093479 [cytosol_5]
   Genes: HLX47_RS07335 or HLX47_RS06920

6684. MNXR96815_c5_r
   MNXM727276 [cytosol_5] => CoA-e0 [extracellular space]
   Genes: HLX47_RS06250

6685. MNXR96815_c8
   CoA-e0 [extracellular space] => MNXM727276 [cytosol_8]
   Genes: HLX50_20295

6686. MNXR190998_e8
   H+ [extracellular space] + Decanoate (n-C10:0) [extracellular space] + MNXM3 [cytosol_8] + MNXM727276 [cytosol_8] => MNXM1 [cytosol_8] + MNXM11 [cytosol_8] + MNXM728294 [cytosol_8] + MNXM1092836 [cytosol_8]
   Genes: HLX50_03260 or HLX50_05145 or HLX50_20295

6687. MNXR191002_e8
   H+ [extracellular space] + Dodecanoate (n-C12:0) [extracellular space] + MNXM3 [cytosol_8] + MNXM727276 [cytosol_8] => MNXM1 [cytosol_8] + MNXM11 [cytosol_8] + MNXM728294 [cytosol_8] + MNXM1104435 [cytosol_8]
   Genes: HLX50_03260 or HLX50_05145 or HLX50_20295

6688. MNXR99149_e8
   H+ [extracellular space] + Tetradecenoate (n-C14:1) [extracellular space] + MNXM3 [cytosol_8] + MNXM727276 [cytosol_8] => MNXM1 [cytosol_8] + MNXM11 [cytosol_8] + MNXM728294 [cytosol_8] + MNXM2290 [cytosol_8]
   Genes: HLX50_03260 or HLX50_05145 or HLX50_20295

6689. MNXR191014_e8
   H+ [extracellular space] + Hexadecenoate (n-C16:1) [extracellular space] + MNXM3 [cytosol_8] + MNXM727276 [cytosol_8] => MNXM1 [cytosol_8] + MNXM11 [cytosol_8] + MNXM728294 [cytosol_8] + MNXM1106135 [cytosol_8]
   Genes: HLX50_03260 or HLX50_05145 or HLX50_20295

6690. MNXR191018_e8
   H+ [extracellular space] + Octadecanoate (n-C18:0) [extracellular space] + MNXM3 [cytosol_8] + MNXM727276 [cytosol_8] => MNXM1 [cytosol_8] + MNXM11 [cytosol_8] + MNXM728294 [cytosol_8] + MNXM1104352 [cytosol_8]
   Genes: HLX50_03260 or HLX50_05145 or HLX50_20295

6691. MNXR157250_e8
   H+ [extracellular space] + Vaccenic acid [extracellular space] + MNXM3 [cytosol_8] + MNXM727276 [cytosol_8] => MNXM1 [cytosol_8] + MNXM11 [cytosol_8] + MNXM728294 [cytosol_8] + MNXM4868 [cytosol_8]
   Genes: HLX50_20295

6692. MNXR157251_e8
   H+ [extracellular space] + Petroselaidic acid [extracellular space] + MNXM3 [cytosol_8] + MNXM727276 [cytosol_8] => MNXM1 [cytosol_8] + MNXM11 [cytosol_8] + MNXM728294 [cytosol_8] + MNXM1094074 [cytosol_8]
   Genes: HLX50_20295

6693. MNXR123407_e8
   H+ [extracellular space] + Octadecenoate (n-C18:1) [extracellular space] + MNXM3 [cytosol_8] + MNXM727276 [cytosol_8] => MNXM1 [cytosol_8] + MNXM11 [cytosol_8] + MNXM728294 [cytosol_8] + MNXM1105956 [cytosol_8]
   Genes: HLX50_03260 or HLX50_05145 or HLX50_20295

6694. MNXR157253_e8
   H+ [extracellular space] + Linoleic acid (all cis C18:2) n-6 [extracellular space] + MNXM3 [cytosol_8] + MNXM727276 [cytosol_8] => MNXM1 [cytosol_8] + MNXM11 [cytosol_8] + MNXM728294 [cytosol_8] + MNXM735506 [cytosol_8]
   Genes: HLX50_20295

6695. MNXR99203_e8
   H+ [extracellular space] + Pentanoate [extracellular space] + MNXM3 [cytosol_8] + MNXM727276 [cytosol_8] => MNXM1 [cytosol_8] + MNXM11 [cytosol_8] + MNXM728294 [cytosol_8] + MNXM733470 [cytosol_8]
   Genes: HLX50_20295

6696. MNXR99204_e8
   H+ [extracellular space] + Hexanoate (n-C6:0) [extracellular space] + MNXM3 [cytosol_8] + MNXM727276 [cytosol_8] => MNXM1 [cytosol_8] + MNXM11 [cytosol_8] + MNXM728294 [cytosol_8] + MNXM1103616 [cytosol_8]
   Genes: HLX50_03260 or HLX50_05145 or HLX50_20295

6697. MNXR157257_e8
   H+ [extracellular space] + Heptanoate [extracellular space] + MNXM3 [cytosol_8] + MNXM727276 [cytosol_8] => MNXM1 [cytosol_8] + MNXM11 [cytosol_8] + MNXM728294 [cytosol_8] + MNXM1093205 [cytosol_8]
   Genes: HLX50_20295

6698. MNXR191039_e8
   H+ [extracellular space] + Octanoate (n-C8:0) [extracellular space] + MNXM3 [cytosol_8] + MNXM727276 [cytosol_8] => MNXM1 [cytosol_8] + MNXM11 [cytosol_8] + MNXM728294 [cytosol_8] + MNXM1093479 [cytosol_8]
   Genes: HLX50_03260 or HLX50_05145 or HLX50_20295

6699. MNXR157259_e8
   H+ [extracellular space] + Nonanoate [extracellular space] + MNXM3 [cytosol_8] + MNXM727276 [cytosol_8] => MNXM1 [cytosol_8] + MNXM11 [cytosol_8] + MNXM728294 [cytosol_8] + MNXM1093438 [cytosol_8]
   Genes: HLX50_20295

6700. MNXR157260_e8
   H+ [extracellular space] + 10 Phenyldecanoic acid [extracellular space] + MNXM3 [cytosol_8] + MNXM727276 [cytosol_8] => MNXM1 [cytosol_8] + MNXM11 [cytosol_8] + MNXM728294 [cytosol_8] + MNXM1093834 [cytosol_8]
   Genes: HLX50_20295

6701. MNXR157261_e8
   H+ [extracellular space] + 5 phenylvaleric acid [extracellular space] + MNXM3 [cytosol_8] + MNXM727276 [cytosol_8] => MNXM1 [cytosol_8] + MNXM11 [cytosol_8] + MNXM728294 [cytosol_8] + MNXM1094026 [cytosol_8]
   Genes: HLX50_20295

6702. MNXR157262_e8
   H+ [extracellular space] + 6 Phenylhexanoic acid [extracellular space] + MNXM3 [cytosol_8] + MNXM727276 [cytosol_8] => MNXM1 [cytosol_8] + MNXM11 [cytosol_8] + MNXM728294 [cytosol_8] + MNXM1094001 [cytosol_8]
   Genes: HLX50_20295

6703. MNXR157263_e8
   H+ [extracellular space] + 7 Phenylheptanoic acid [extracellular space] + MNXM3 [cytosol_8] + MNXM727276 [cytosol_8] => MNXM1 [cytosol_8] + MNXM11 [cytosol_8] + MNXM728294 [cytosol_8] + MNXM1093997 [cytosol_8]
   Genes: HLX50_20295

6704. MNXR157264_e8
   H+ [extracellular space] + 8 Phenyloctanoic acid [extracellular space] + MNXM3 [cytosol_8] + MNXM727276 [cytosol_8] => MNXM1 [cytosol_8] + MNXM11 [cytosol_8] + MNXM728294 [cytosol_8] + MNXM1094015 [cytosol_8]
   Genes: HLX50_20295

6705. MNXR157265_e8
   H+ [extracellular space] + 9 Phenylnonanoic acid [extracellular space] + MNXM3 [cytosol_8] + MNXM727276 [cytosol_8] => MNXM1 [cytosol_8] + MNXM11 [cytosol_8] + MNXM728294 [cytosol_8] + MNXM1094013 [cytosol_8]
   Genes: HLX50_20295

6706. MNXR157266_e8
   H+ [extracellular space] + 6 acetylthiohexanoic acid [extracellular space] + MNXM3 [cytosol_8] + MNXM727276 [cytosol_8] => MNXM1 [cytosol_8] + MNXM11 [cytosol_8] + MNXM728294 [cytosol_8] + MNXM1091996 [cytosol_8]
   Genes: HLX50_20295